Exchange/demand reaction in Sarcina nov ERR1022421
Subsystem of AGORA2 Sarcina nov ERR1022421, a genome-scale metabolic model of Sarcina nov ERR1022421, version 2.01. It holds 149 reactions and 224 genes.

- ATP + H2O → ADP + H+ + phosphate in the cytosol. Demand for ATP, Cytosolic, no gene assigned.
- → DNA replication in the cytosol. DNA replication, encoded by (ERR1022421.contigs.RAST.CDS.777 or ERR1022421.contigs.RAST.CDS.616) and ERR1022421.contigs.RAST.CDS.6057 and (ERR1022421.contigs.RAST.CDS.521 or ERR1022421.contigs.RAST.CDS.3577 or ERR1022421.contigs.RAST.CDS.1528) and (ERR1022421.contigs.RAST.CDS.490 or ERR1022421.contigs.RAST.CDS.4638) and (ERR1022421.contigs.RAST.CDS.3330 or ERR1022421.contigs.RAST.CDS.688 or ERR1022421.contigs.RAST.CDS.2801) and ERR1022421.contigs.RAST.CDS.6483 and (ERR1022421.contigs.RAST.CDS.3339 or ERR1022421.contigs.RAST.CDS.850) and (ERR1022421.contigs.RAST.CDS.2673 or ERR1022421.contigs.RAST.CDS.6482) and (ERR1022421.contigs.RAST.CDS.3260 or ERR1022421.contigs.RAST.CDS.2805 or ERR1022421.contigs.RAST.CDS.3325) and (ERR1022421.contigs.RAST.CDS.3323 or ERR1022421.contigs.RAST.CDS.2806) and (ERR1022421.contigs.RAST.CDS.6099 or ERR1022421.contigs.RAST.CDS.2256) and (ERR1022421.contigs.RAST.CDS.2800 or ERR1022421.contigs.RAST.CDS.3331) and unknown gene and (ERR1022421.contigs.RAST.CDS.2161 or ERR1022421.contigs.RAST.CDS.3798 or ERR1022421.contigs.RAST.CDS.540 or ERR1022421.contigs.RAST.CDS.6071) and (ERR1022421.contigs.RAST.CDS.3576 or ERR1022421.contigs.RAST.CDS.1382) and (ERR1022421.contigs.RAST.CDS.4732 or ERR1022421.contigs.RAST.CDS.6173 or ERR1022421.contigs.RAST.CDS.3602 or ERR1022421.contigs.RAST.CDS.930 or ERR1022421.contigs.RAST.CDS.1 or ERR1022421.contigs.RAST.CDS.4119 or ERR1022421.contigs.RAST.CDS.5329 or ERR1022421.contigs.RAST.CDS.2780) and ERR1022421.contigs.RAST.CDS.6439 and (ERR1022421.contigs.RAST.CDS.679 or ERR1022421.contigs.RAST.CDS.1446 or ERR1022421.contigs.RAST.CDS.6408 or ERR1022421.contigs.RAST.CDS.4149 or ERR1022421.contigs.RAST.CDS.3400 or ERR1022421.contigs.RAST.CDS.341 or ERR1022421.contigs.RAST.CDS.1580) and unknown gene and (ERR1022421.contigs.RAST.CDS.5929 or ERR1022421.contigs.RAST.CDS.2906) and (ERR1022421.contigs.RAST.CDS.3977 or ERR1022421.contigs.RAST.CDS.885 or ERR1022421.contigs.RAST.CDS.1317) and (ERR1022421.contigs.RAST.CDS.631 or ERR1022421.contigs.RAST.CDS.4765 or ERR1022421.contigs.RAST.CDS.2314 or ERR1022421.contigs.RAST.CDS.4054) and (ERR1022421.contigs.RAST.CDS.2907 or ERR1022421.contigs.RAST.CDS.5928).
- → Protein biosynthesis in the cytosol. Protein biosynthesis, encoded by (ERR1022421.contigs.RAST.CDS.550 or ERR1022421.contigs.RAST.CDS.3031) and (ERR1022421.contigs.RAST.CDS.2378 or ERR1022421.contigs.RAST.CDS.3027) and (ERR1022421.contigs.RAST.CDS.3431 or ERR1022421.contigs.RAST.CDS.712) and (ERR1022421.contigs.RAST.CDS.4082 or ERR1022421.contigs.RAST.CDS.3423) and ERR1022421.contigs.RAST.CDS.3028 and ERR1022421.contigs.RAST.CDS.907 and (ERR1022421.contigs.RAST.CDS.3026 or ERR1022421.contigs.RAST.CDS.2377) and (ERR1022421.contigs.RAST.CDS.6034 or ERR1022421.contigs.RAST.CDS.2450) and (ERR1022421.contigs.RAST.CDS.4118 or ERR1022421.contigs.RAST.CDS.2779) and (ERR1022421.contigs.RAST.CDS.3429 or ERR1022421.contigs.RAST.CDS.714) and unknown gene and (ERR1022421.contigs.RAST.CDS.3422 or ERR1022421.contigs.RAST.CDS.4081) and (ERR1022421.contigs.RAST.CDS.2540 or ERR1022421.contigs.RAST.CDS.6149) and (ERR1022421.contigs.RAST.CDS.3415 or ERR1022421.contigs.RAST.CDS.4074) and (ERR1022421.contigs.RAST.CDS.5393 or ERR1022421.contigs.RAST.CDS.3344 or ERR1022421.contigs.RAST.CDS.6268 or ERR1022421.contigs.RAST.CDS.2886) and (ERR1022421.contigs.RAST.CDS.871 or ERR1022421.contigs.RAST.CDS.3182) and unknown gene and (ERR1022421.contigs.RAST.CDS.6055 or ERR1022421.contigs.RAST.CDS.3372) and (ERR1022421.contigs.RAST.CDS.4079 or ERR1022421.contigs.RAST.CDS.3420) and (ERR1022421.contigs.RAST.CDS.5047 or ERR1022421.contigs.RAST.CDS.3737 or ERR1022421.contigs.RAST.CDS.2992) and (ERR1022421.contigs.RAST.CDS.711 or ERR1022421.contigs.RAST.CDS.3432 or ERR1022421.contigs.RAST.CDS.3670) and (ERR1022421.contigs.RAST.CDS.4070 or ERR1022421.contigs.RAST.CDS.3411) and (ERR1022421.contigs.RAST.CDS.3332 or ERR1022421.contigs.RAST.CDS.2799) and (ERR1022421.contigs.RAST.CDS.2776 or ERR1022421.contigs.RAST.CDS.2854) and (ERR1022421.contigs.RAST.CDS.3439 or ERR1022421.contigs.RAST.CDS.2462) and (ERR1022421.contigs.RAST.CDS.4076 or ERR1022421.contigs.RAST.CDS.3417) and (ERR1022421.contigs.RAST.CDS.6150 or ERR1022421.contigs.RAST.CDS.2539) and (ERR1022421.contigs.RAST.CDS.3817 or ERR1022421.contigs.RAST.CDS.1431) and (ERR1022421.contigs.RAST.CDS.3404 or ERR1022421.contigs.RAST.CDS.1860) and (ERR1022421.contigs.RAST.CDS.3926 or ERR1022421.contigs.RAST.CDS.2019) and (ERR1022421.contigs.RAST.CDS.3413 or ERR1022421.contigs.RAST.CDS.4072) and (ERR1022421.contigs.RAST.CDS.3015 or ERR1022421.contigs.RAST.CDS.3715) and (ERR1022421.contigs.RAST.CDS.6145 or ERR1022421.contigs.RAST.CDS.825) and (ERR1022421.contigs.RAST.CDS.3403 or ERR1022421.contigs.RAST.CDS.1859) and (ERR1022421.contigs.RAST.CDS.2569 or ERR1022421.contigs.RAST.CDS.6438) and (ERR1022421.contigs.RAST.CDS.3903 or ERR1022421.contigs.RAST.CDS.1209) and (ERR1022421.contigs.RAST.CDS.546 or ERR1022421.contigs.RAST.CDS.3954) and (ERR1022421.contigs.RAST.CDS.4077 or ERR1022421.contigs.RAST.CDS.3418) and (ERR1022421.contigs.RAST.CDS.4080 or ERR1022421.contigs.RAST.CDS.3421) and (ERR1022421.contigs.RAST.CDS.4120 or ERR1022421.contigs.RAST.CDS.2781) and unknown gene and (ERR1022421.contigs.RAST.CDS.3567 or ERR1022421.contigs.RAST.CDS.2993) and (ERR1022421.contigs.RAST.CDS.1926 or ERR1022421.contigs.RAST.CDS.5790) and unknown gene and (ERR1022421.contigs.RAST.CDS.1483 or ERR1022421.contigs.RAST.CDS.6088) and (ERR1022421.contigs.RAST.CDS.1058 or ERR1022421.contigs.RAST.CDS.4306) and ERR1022421.contigs.RAST.CDS.404 and (ERR1022421.contigs.RAST.CDS.3405 or ERR1022421.contigs.RAST.CDS.4064) and (ERR1022421.contigs.RAST.CDS.3508 or ERR1022421.contigs.RAST.CDS.11) and (ERR1022421.contigs.RAST.CDS.4067 or ERR1022421.contigs.RAST.CDS.3408) and (ERR1022421.contigs.RAST.CDS.3032 or ERR1022421.contigs.RAST.CDS.551) and (ERR1022421.contigs.RAST.CDS.3406 or ERR1022421.contigs.RAST.CDS.4065) and (ERR1022421.contigs.RAST.CDS.1029 or ERR1022421.contigs.RAST.CDS.826 or ERR1022421.contigs.RAST.CDS.6144) and (ERR1022421.contigs.RAST.CDS.6097 or ERR1022421.contigs.RAST.CDS.2258) and (ERR1022421.contigs.RAST.CDS.6267 or ERR1022421.contigs.RAST.CDS.3343 or ERR1022421.contigs.RAST.CDS.908) and (ERR1022421.contigs.RAST.CDS.43 or ERR1022421.contigs.RAST.CDS.4204) and (ERR1022421.contigs.RAST.CDS.3410 or ERR1022421.contigs.RAST.CDS.4069) and (ERR1022421.contigs.RAST.CDS.3430 or ERR1022421.contigs.RAST.CDS.713) and (ERR1022421.contigs.RAST.CDS.2856 or ERR1022421.contigs.RAST.CDS.1310) and (ERR1022421.contigs.RAST.CDS.3124 or ERR1022421.contigs.RAST.CDS.1302) and (ERR1022421.contigs.RAST.CDS.4304 or ERR1022421.contigs.RAST.CDS.1060) and (ERR1022421.contigs.RAST.CDS.3419 or ERR1022421.contigs.RAST.CDS.4078) and (ERR1022421.contigs.RAST.CDS.4066 or ERR1022421.contigs.RAST.CDS.3407) and ERR1022421.contigs.RAST.CDS.6063 and (ERR1022421.contigs.RAST.CDS.4464 or ERR1022421.contigs.RAST.CDS.3730 or ERR1022421.contigs.RAST.CDS.1719) and (ERR1022421.contigs.RAST.CDS.4071 or ERR1022421.contigs.RAST.CDS.3412) and (ERR1022421.contigs.RAST.CDS.959 or ERR1022421.contigs.RAST.CDS.6076) and (ERR1022421.contigs.RAST.CDS.4075 or ERR1022421.contigs.RAST.CDS.3416) and (ERR1022421.contigs.RAST.CDS.3014 or ERR1022421.contigs.RAST.CDS.6423) and (ERR1022421.contigs.RAST.CDS.6181 or ERR1022421.contigs.RAST.CDS.302) and (ERR1022421.contigs.RAST.CDS.4073 or ERR1022421.contigs.RAST.CDS.3414) and ERR1022421.contigs.RAST.CDS.6067 and ERR1022421.contigs.RAST.CDS.906 and (ERR1022421.contigs.RAST.CDS.1120 or ERR1022421.contigs.RAST.CDS.935 or ERR1022421.contigs.RAST.CDS.5281) and (ERR1022421.contigs.RAST.CDS.3434 or ERR1022421.contigs.RAST.CDS.708) and (ERR1022421.contigs.RAST.CDS.3409 or ERR1022421.contigs.RAST.CDS.4068) and (ERR1022421.contigs.RAST.CDS.3440 or ERR1022421.contigs.RAST.CDS.2463).
- → RNA transcription in the cytosol. RNA transcription, encoded by (ERR1022421.contigs.RAST.CDS.3030 or ERR1022421.contigs.RAST.CDS.228) and unknown gene and (ERR1022421.contigs.RAST.CDS.1445 or ERR1022421.contigs.RAST.CDS.6407 or ERR1022421.contigs.RAST.CDS.5210) and ERR1022421.contigs.RAST.CDS.6064 and (ERR1022421.contigs.RAST.CDS.542 or ERR1022421.contigs.RAST.CDS.6073 or ERR1022421.contigs.RAST.CDS.3083) and unknown gene and (ERR1022421.contigs.RAST.CDS.709 or ERR1022421.contigs.RAST.CDS.3433) and (ERR1022421.contigs.RAST.CDS.3150 or ERR1022421.contigs.RAST.CDS.6042) and (ERR1022421.contigs.RAST.CDS.3333 or ERR1022421.contigs.RAST.CDS.2798) and ERR1022421.contigs.RAST.CDS.3827 and (ERR1022421.contigs.RAST.CDS.229 or ERR1022421.contigs.RAST.CDS.3029) and unknown genes.
Boundary reactions, cytosol, leaves the system: 4-Hydroxy-benzyl alcohol; 5-deoxyribose; Hydroquinone.
Boundary reactions, cytosol, both ways: 4,5-dihydroxy-2,3-pentanedione; Produced biomass; Peptidoglycan polymer (n-1 subunits).
Boundary reactions, extracellular space, both ways: 1,5-Diaminopentane; meso-2,6-Diaminoheptanedioate; (3,4-dihydroxyphenyl)acetate; 3-Hydroxyphenylacetate; 4-Aminobutanoate; L-cysteate(1-); Acetate; Acetoacetate; Acetaldehyde; N-acetyl-D-glucosamine; Adenosylcobalamin; L-alanine; L-alanyl-L-aspartate; L-alanyl-L-glutamine; L-alanyl-L-glutamate; L-alanylglycine; L-alanyl-L-histidine; L-alanyl-L-leucine; L-alanyl-L-threonine; Allantoin; L-arabinose; Arbutin; L-arginine; arsenite; arsenate; L-aspartate; (R)-3-hydroxybutyrate; Biotin; Butyrate; butanesulfonate; calcium(2+); Cob(I)alamin; Cob(II)alamin; Cadmium; cellobiose; L-cysteinylglycine; Chloride; Carbon dioxide; Co2+; chromate; cytosine; Cu2+; laurate; 2-deoxy-D-ribose; Ethanolamine; ethanesulfonate; Ethanol; Fe2+; Fe3+; Ferrichrome; Folate; Formate; D-Fructose; Fumarate; D-Galactose; galactitol; D-Glucosamine; D-glucose; L-glutamate; Glycyl-L-asparagine; Glycyl-L-aspartate; glycine betaine; Glycerol; Glycerol 3-phosphate; Gly-Cys; Glycyl-L-glutamine; Glycyl-L-glutamate; Glycylleucine; Glycyl-L-methionine; Glycylphenylalanine; Glycylproline; Glycyl-L-tyrosine; proton; Hydrogen; Water; hexanesulfonate; Hg2+; L-histidine; Hypoxanthine; L-isoleucine; Indole; Isethionic acid; potassium; D-lactate; L-lactate; Lactose; L-leucine; L-lysine; Maltose; D-Mannose; mannotriose (beta-1,4); Melibiose; D-Methionine; L-methionine; L-methionyl-L-alanine; L-methionine-R-sulfoxide; L-Methionine Sulfoxide; magnesium; Mn2+; D-Mannitol; 3-(n-Morpholino)Propanesulfonic Acid; Menaquinone 7; methanesulfonate; Sodium; Ammonium; NMN; Nitrate; O2; octadecanoate (n-C18:0); Ornithine; Lead; L-phenylalanine; Protoheme; hydrogenphosphate; (R)-Pantothenate; Diphosphate; L-proline; Putrescine; D-ribose; Riboflavin; Salicin; D-glucitol; L-serine; Siroheme; sulfate; Spermidine; Succinate; Sucrose; sulfoacetate; Taurine; Thiamin; Trehalose; L-tryptophan; tetradecanoate (n-C14:0); L-tyrosine; uracil; L-valine; Xanthine; Zinc.

Genes: ERR1022421.contigs.RAST.CDS.777, ERR1022421.contigs.RAST.CDS.616, ERR1022421.contigs.RAST.CDS.6057, ERR1022421.contigs.RAST.CDS.521, ERR1022421.contigs.RAST.CDS.3577, ERR1022421.contigs.RAST.CDS.1528, ERR1022421.contigs.RAST.CDS.490, ERR1022421.contigs.RAST.CDS.4638, ERR1022421.contigs.RAST.CDS.3330, ERR1022421.contigs.RAST.CDS.688, ERR1022421.contigs.RAST.CDS.2801, ERR1022421.contigs.RAST.CDS.6483, ERR1022421.contigs.RAST.CDS.3339, ERR1022421.contigs.RAST.CDS.850, ERR1022421.contigs.RAST.CDS.2673, ERR1022421.contigs.RAST.CDS.6482, ERR1022421.contigs.RAST.CDS.3260, ERR1022421.contigs.RAST.CDS.2805, ERR1022421.contigs.RAST.CDS.3325, ERR1022421.contigs.RAST.CDS.3323, ERR1022421.contigs.RAST.CDS.2806, ERR1022421.contigs.RAST.CDS.6099, ERR1022421.contigs.RAST.CDS.2256, ERR1022421.contigs.RAST.CDS.2800, ERR1022421.contigs.RAST.CDS.3331, ERR1022421.contigs.RAST.CDS.2161, ERR1022421.contigs.RAST.CDS.3798, ERR1022421.contigs.RAST.CDS.540, ERR1022421.contigs.RAST.CDS.6071, ERR1022421.contigs.RAST.CDS.3576, ERR1022421.contigs.RAST.CDS.1382, ERR1022421.contigs.RAST.CDS.4732, ERR1022421.contigs.RAST.CDS.6173, ERR1022421.contigs.RAST.CDS.3602, ERR1022421.contigs.RAST.CDS.930, ERR1022421.contigs.RAST.CDS.1, ERR1022421.contigs.RAST.CDS.4119, ERR1022421.contigs.RAST.CDS.5329, ERR1022421.contigs.RAST.CDS.2780, ERR1022421.contigs.RAST.CDS.6439, ERR1022421.contigs.RAST.CDS.679, ERR1022421.contigs.RAST.CDS.1446, ERR1022421.contigs.RAST.CDS.6408, ERR1022421.contigs.RAST.CDS.4149, ERR1022421.contigs.RAST.CDS.3400, ERR1022421.contigs.RAST.CDS.341, ERR1022421.contigs.RAST.CDS.1580, ERR1022421.contigs.RAST.CDS.5929, ERR1022421.contigs.RAST.CDS.2906, ERR1022421.contigs.RAST.CDS.3977, ERR1022421.contigs.RAST.CDS.885, ERR1022421.contigs.RAST.CDS.1317, ERR1022421.contigs.RAST.CDS.631, ERR1022421.contigs.RAST.CDS.4765, ERR1022421.contigs.RAST.CDS.2314, ERR1022421.contigs.RAST.CDS.4054, ERR1022421.contigs.RAST.CDS.2907, ERR1022421.contigs.RAST.CDS.5928, ERR1022421.contigs.RAST.CDS.550, ERR1022421.contigs.RAST.CDS.3031, ERR1022421.contigs.RAST.CDS.2378, ERR1022421.contigs.RAST.CDS.3027, ERR1022421.contigs.RAST.CDS.3431, ERR1022421.contigs.RAST.CDS.712, ERR1022421.contigs.RAST.CDS.4082, ERR1022421.contigs.RAST.CDS.3423, ERR1022421.contigs.RAST.CDS.3028, ERR1022421.contigs.RAST.CDS.907, ERR1022421.contigs.RAST.CDS.3026, ERR1022421.contigs.RAST.CDS.2377, ERR1022421.contigs.RAST.CDS.6034, ERR1022421.contigs.RAST.CDS.2450, ERR1022421.contigs.RAST.CDS.4118, ERR1022421.contigs.RAST.CDS.2779, ERR1022421.contigs.RAST.CDS.3429, ERR1022421.contigs.RAST.CDS.714, ERR1022421.contigs.RAST.CDS.3422, ERR1022421.contigs.RAST.CDS.4081, ERR1022421.contigs.RAST.CDS.2540, ERR1022421.contigs.RAST.CDS.6149, ERR1022421.contigs.RAST.CDS.3415, ERR1022421.contigs.RAST.CDS.4074, ERR1022421.contigs.RAST.CDS.5393, ERR1022421.contigs.RAST.CDS.3344, ERR1022421.contigs.RAST.CDS.6268, ERR1022421.contigs.RAST.CDS.2886, ERR1022421.contigs.RAST.CDS.871, ERR1022421.contigs.RAST.CDS.3182, ERR1022421.contigs.RAST.CDS.6055, ERR1022421.contigs.RAST.CDS.3372, ERR1022421.contigs.RAST.CDS.4079, ERR1022421.contigs.RAST.CDS.3420, ERR1022421.contigs.RAST.CDS.5047, ERR1022421.contigs.RAST.CDS.3737, ERR1022421.contigs.RAST.CDS.2992, ERR1022421.contigs.RAST.CDS.711, ERR1022421.contigs.RAST.CDS.3432, ERR1022421.contigs.RAST.CDS.3670, ERR1022421.contigs.RAST.CDS.4070, ERR1022421.contigs.RAST.CDS.3411, ERR1022421.contigs.RAST.CDS.3332, ERR1022421.contigs.RAST.CDS.2799, ERR1022421.contigs.RAST.CDS.2776, ERR1022421.contigs.RAST.CDS.2854, ERR1022421.contigs.RAST.CDS.3439, ERR1022421.contigs.RAST.CDS.2462, ERR1022421.contigs.RAST.CDS.4076, ERR1022421.contigs.RAST.CDS.3417, ERR1022421.contigs.RAST.CDS.6150, ERR1022421.contigs.RAST.CDS.2539, ERR1022421.contigs.RAST.CDS.3817, ERR1022421.contigs.RAST.CDS.1431, ERR1022421.contigs.RAST.CDS.3404, ERR1022421.contigs.RAST.CDS.1860, ERR1022421.contigs.RAST.CDS.3926, ERR1022421.contigs.RAST.CDS.2019, ERR1022421.contigs.RAST.CDS.3413, ERR1022421.contigs.RAST.CDS.4072, ERR1022421.contigs.RAST.CDS.3015, ERR1022421.contigs.RAST.CDS.3715, ERR1022421.contigs.RAST.CDS.6145, ERR1022421.contigs.RAST.CDS.825, ERR1022421.contigs.RAST.CDS.3403, ERR1022421.contigs.RAST.CDS.1859, ERR1022421.contigs.RAST.CDS.2569, ERR1022421.contigs.RAST.CDS.6438, ERR1022421.contigs.RAST.CDS.3903, ERR1022421.contigs.RAST.CDS.1209, ERR1022421.contigs.RAST.CDS.546, ERR1022421.contigs.RAST.CDS.3954, ERR1022421.contigs.RAST.CDS.4077, ERR1022421.contigs.RAST.CDS.3418, ERR1022421.contigs.RAST.CDS.4080, ERR1022421.contigs.RAST.CDS.3421, ERR1022421.contigs.RAST.CDS.4120, ERR1022421.contigs.RAST.CDS.2781, ERR1022421.contigs.RAST.CDS.3567, ERR1022421.contigs.RAST.CDS.2993, ERR1022421.contigs.RAST.CDS.1926, ERR1022421.contigs.RAST.CDS.5790, ERR1022421.contigs.RAST.CDS.1483, ERR1022421.contigs.RAST.CDS.6088, ERR1022421.contigs.RAST.CDS.1058, ERR1022421.contigs.RAST.CDS.4306, ERR1022421.contigs.RAST.CDS.404, ERR1022421.contigs.RAST.CDS.3405, ERR1022421.contigs.RAST.CDS.4064, ERR1022421.contigs.RAST.CDS.3508, ERR1022421.contigs.RAST.CDS.11, ERR1022421.contigs.RAST.CDS.4067, ERR1022421.contigs.RAST.CDS.3408, ERR1022421.contigs.RAST.CDS.3032, ERR1022421.contigs.RAST.CDS.551, ERR1022421.contigs.RAST.CDS.3406, ERR1022421.contigs.RAST.CDS.4065, ERR1022421.contigs.RAST.CDS.1029, ERR1022421.contigs.RAST.CDS.826, ERR1022421.contigs.RAST.CDS.6144, ERR1022421.contigs.RAST.CDS.6097, ERR1022421.contigs.RAST.CDS.2258, ERR1022421.contigs.RAST.CDS.6267, ERR1022421.contigs.RAST.CDS.3343, ERR1022421.contigs.RAST.CDS.908, ERR1022421.contigs.RAST.CDS.43, ERR1022421.contigs.RAST.CDS.4204, ERR1022421.contigs.RAST.CDS.3410, ERR1022421.contigs.RAST.CDS.4069, ERR1022421.contigs.RAST.CDS.3430, ERR1022421.contigs.RAST.CDS.713, ERR1022421.contigs.RAST.CDS.2856, ERR1022421.contigs.RAST.CDS.1310, ERR1022421.contigs.RAST.CDS.3124, ERR1022421.contigs.RAST.CDS.1302, ERR1022421.contigs.RAST.CDS.4304, ERR1022421.contigs.RAST.CDS.1060, ERR1022421.contigs.RAST.CDS.3419, ERR1022421.contigs.RAST.CDS.4078, ERR1022421.contigs.RAST.CDS.4066, ERR1022421.contigs.RAST.CDS.3407, ERR1022421.contigs.RAST.CDS.6063, ERR1022421.contigs.RAST.CDS.4464, ERR1022421.contigs.RAST.CDS.3730, ERR1022421.contigs.RAST.CDS.1719, ERR1022421.contigs.RAST.CDS.4071, ERR1022421.contigs.RAST.CDS.3412, ERR1022421.contigs.RAST.CDS.959, ERR1022421.contigs.RAST.CDS.6076, ERR1022421.contigs.RAST.CDS.4075, ERR1022421.contigs.RAST.CDS.3416, ERR1022421.contigs.RAST.CDS.3014, ERR1022421.contigs.RAST.CDS.6423, ERR1022421.contigs.RAST.CDS.6181, ERR1022421.contigs.RAST.CDS.302, ERR1022421.contigs.RAST.CDS.4073, ERR1022421.contigs.RAST.CDS.3414, ERR1022421.contigs.RAST.CDS.6067, ERR1022421.contigs.RAST.CDS.906, ERR1022421.contigs.RAST.CDS.1120, ERR1022421.contigs.RAST.CDS.935, ERR1022421.contigs.RAST.CDS.5281, ERR1022421.contigs.RAST.CDS.3434, ERR1022421.contigs.RAST.CDS.708, ERR1022421.contigs.RAST.CDS.3409, ERR1022421.contigs.RAST.CDS.4068, ERR1022421.contigs.RAST.CDS.3440, ERR1022421.contigs.RAST.CDS.2463, ERR1022421.contigs.RAST.CDS.3030, ERR1022421.contigs.RAST.CDS.228, ERR1022421.contigs.RAST.CDS.1445, ERR1022421.contigs.RAST.CDS.6407, ERR1022421.contigs.RAST.CDS.5210, ERR1022421.contigs.RAST.CDS.6064, ERR1022421.contigs.RAST.CDS.542, ERR1022421.contigs.RAST.CDS.6073, ERR1022421.contigs.RAST.CDS.3083, ERR1022421.contigs.RAST.CDS.709, ERR1022421.contigs.RAST.CDS.3433, ERR1022421.contigs.RAST.CDS.3150, ERR1022421.contigs.RAST.CDS.6042, ERR1022421.contigs.RAST.CDS.3333, ERR1022421.contigs.RAST.CDS.2798, ERR1022421.contigs.RAST.CDS.3827, ERR1022421.contigs.RAST.CDS.229, ERR1022421.contigs.RAST.CDS.3029